Bile acid biosynthesis in Homo sapiens (part 1 of 2)
Subsystem of blankName (kaist-sbml/BtaSBML2964), a genome-scale metabolic model of Homo sapiens. It holds 239 reactions and 84 genes.

reaction | equation | compartment | EC | gene rule | PMID
MAR01581: cholesterol,NADPH-hemoprotein reductase:oxygen oxidoreductase (7alpha-hydroxylating) | cholesterol + H+ + NADPH + O2 -> 7alpha-hydroxycholesterol + H2O + NADP+ | endoplasmic reticulum | 1.14.13.17 | CYP7A1 | 1591235, 2106520, 7288293
MAR01584: 7alpha-Hydroxycholesterol:NAD+ 3-oxidoreductase | 7alpha-hydroxycholesterol + NAD+ -> 7alpha-hydroxycholest-4-en-3-one + H+ + NADH | endoplasmic reticulum | 1.1.1.181 | HSD3B7 | -
MAR02184: Cholest-5-Ene-3Beta, 7Alpha-Diol:NAD+ 3-Oxidoreductase Bile Acid Biosynthesis | 25-hydroxycholesterol + NADP+ <-> 7alpha-hydroxycholest-4-en-3-one + H+ + NADPH | endoplasmic reticulum | 1.1.1.181 | HSD3B7 | 12679481
MAR01585: Cholest-5-ene-3beta,7alpha-diol:NAD+ 3-oxidoreductase | 7alpha-hydroxycholesterol + NADP+ -> 7alpha-hydroxycholest-4-en-3-one + H+ + NADPH | endoplasmic reticulum | 1.1.1.181 | HSD3B7 | 12679481
MAR01595: 7alpha-Hydroxy-5beta-cholestan-3-one:NADP+ delta4-oxidoreductase | 7alpha,12alpha-dihydroxycholest-4-en-3-one + H+ + NADPH -> 7alpha,12alpha-dihydroxy-5beta-cholestan-3-one + NADP+ | cytosol | 1.3.1.3, 1.3.99.6 | AKR1D1 | 7508385
MAR01598: 3alpha,7alpha,12alpha-Trihydroxy-5beta-cholestane:NAD+ oxidoreductase (B-specific) | 7alpha,12alpha-dihydroxy-5beta-cholestan-3-one + H+ + NADH -> 5beta-cholestan-3alpha,7alpha,12alpha-triol + NAD+ | cytosol | 1.1.1.50 | AKR1C4 | 1591235, 3459552
MAR01604 | 5beta-cholestan-3alpha,7alpha,12alpha-triol + H+ + NADPH + O2 -> 5beta-cholestane-3alpha,7alpha,12alpha,26-tetrol + H2O + NADP+ | cytosol | 1.14.13.15 | CYP27A1 | 1591235, 271969, 4026854, 7077149
MAR01608 | 5beta-cholestane-3alpha,7alpha,12alpha,26-tetrol + NAD+ -> 3alpha,7alpha,12alpha-trihydroxy-5beta-cholestan-26-al + H+ + NADH | cytosol | 1.14.13.15 | CYP27A1 | 1591235, 6338006
MAR01611: 3alpha,7alpha,12alpha-Trihydroxy-5beta-cholestan-26-al:NAD+ 26-oxidoreductase | 3alpha,7alpha,12alpha-trihydroxy-5beta-cholestan-26-al + H2O + NAD+ -> 3alpha,7alpha,12alpha-trihydroxy-5beta-cholestanate + 2 H+ + NADH | cytosol | 1.14.13.15 | CYP27A1 | 1591235, 5723340, 5914340
MAR01627: 3alpha,7alpha,12alpha-trihydroxy-5beta-cholestanoate:CoA ligase (AMP-forming) | 3alpha,7alpha,12alpha-trihydroxy-5beta-cholestanate + ATP + CoA -> 25(R)THCA-CoA + AMP + PPi | cytosol | 6.2.1.7 | SLC27A5 or SLC27A2 | 10479480, 10749848, 11980911
MAR03210 | H2O + NADP+ + 3alpha,7alpha,12alpha-trihydroxy-5beta-cholestan-27-al <-> 3alpha,7alpha,12alpha-trihydroxy-5beta-cholestanate + 2 H+ + NADPH | cytosol | - | - | 9210654, 9660774
MAR03815: Aldehyde Dehydrogenase (NAD+) | 3alpha,7alpha,12alpha-trihydroxy-5beta-cholestanate + 2 H+ + NADH <-> H2O + NAD+ + 3alpha,7alpha,12alpha-trihydroxy-5beta-cholestan-27-al | cytosol | 1.2.1.3 | ALDH3A1 or ALDH9A1 | 1591235
MAR03774 | 5beta-cholestane-3alpha,7alpha,12alpha,27,27-pentaol <-> H2O + 3alpha,7alpha,12alpha-trihydroxy-5beta-cholestan-27-al | cytosol | - | - | 9210654, 9660774
MAR01803 | 3alpha,7alpha,12alpha-trihydroxy-5beta-cholestan-26-al + H+ + NADH <-> 5beta-cholestane-3alpha,7alpha,12alpha,27-tetraol + NAD+ | cytosol | 1.14.13.15 | CYP27A1 | 9660774
MAR01804 | 5beta-cholestane-3alpha,7alpha,12alpha,27-tetraol + H+ + NADPH + O2 -> 5beta-cholestane-3alpha,7alpha,12alpha,27,27-pentaol + H2O + NADP+ | cytosol | 1.14.13.- | CYP2E1 or CYP27A1 | 9210654, 9660774
MAR03766 | 5beta-cholestane-3alpha,7alpha,12alpha,26-tetrol + H+ + NADPH + O2 -> 5beta-cholestane-3alpha,7alpha,12alpha,27,27-pentaol + H2O + NADP+ | cytosol | - | - | 9210654, 9660774
MAR02887: Quinine 3-Monooxygenase | 5beta-cholestan-3alpha,7alpha,12alpha-triol + H+ + NADPH + O2 -> H2O + NADP+ + 5beta-cholestane-3alpha,7alpha,12alpha,25-tetrol | cytosol | 1.14.13.67 | - | 10706592, 11454857, 9931427
MAR02893: Quinine 3-Monooxygenase | H+ + NADPH + O2 + 5beta-cholestane-3alpha,7alpha,12alpha,25-tetrol -> H2O + NADP+ + 5beta-cholestane-3alpha,7alpha,12alpha,23,25-pentol | cytosol | 1.14.13.67 | - | 10706592, 11454857, 9931427
MAR02933: Quinine 3-Monooxygenase | H+ + NADPH + O2 + 5beta-cholestane-3alpha,7alpha,12alpha,25-tetrol -> H2O + NADP+ + 5beta-cholestane-3alpha,7alpha,12alpha,24r,25-pentol | cytosol | 1.14.13.67 | - | 10706592, 11454857, 9931427
MAR02934: Quinine 3-Monooxygenase | H+ + NADPH + O2 + 5beta-cholestane-3alpha,7alpha,12alpha,25-tetrol -> H2O + NADP+ + 5beta-cholestane-3alpha,7alpha,12alpha,25,27-pentol | cytosol | 1.14.13.67 | - | 10706592, 11454857, 9931427
MAR01599: 3alpha,7alpha,12alpha-Trihydroxy-5beta-cholestane:NADP+ oxidoreductase (B-specific) | 7alpha,12alpha-dihydroxy-5beta-cholestan-3-one + H+ + NADPH -> 5beta-cholestan-3alpha,7alpha,12alpha-triol + NADP+ | cytosol | 1.1.1.50, 1.1.1.213 | AKR1C1 [LOC782922] or AKR1C3 [LOC132342107] or AKR1C4 | 1591235, 3459552
MAR01605 | 5beta-cholestan-3alpha,7alpha,12alpha-triol + H+ + NADPH + O2 -> 5beta-cholestane-3alpha,7alpha,12alpha,26-tetrol + H2O + NADP+ | mitochondria | 1.14.13.15 | CYP27A1 | 1708392, 2019602, 9660774
MAR01609 | 5beta-cholestane-3alpha,7alpha,12alpha,26-tetrol + NAD+ -> 3alpha,7alpha,12alpha-trihydroxy-5beta-cholestan-26-al + H+ + NADH | mitochondria | 1.14.13.15 | CYP27A1 | -
MAR01613 | 3alpha,7alpha,12alpha-trihydroxy-5beta-cholestan-26-al + NADH + O2 -> 3alpha,7alpha,12alpha-trihydroxy-5beta-cholestanate + H2O + NAD+ | mitochondria | 1.14.13.15 | CYP27A1 | -
MAR03214 | 3alpha,7alpha,12alpha-trihydroxy-5beta-cholestan-27-al + H2O + NADP+ <-> 3alpha,7alpha,12alpha-trihydroxy-5beta-cholestanate + 2 H+ + NADPH | mitochondria | - | CYP27A1 | 9210654, 9660774
MAR03817: Aldehyde Dehydrogenase (NAD+) | 3alpha,7alpha,12alpha-trihydroxy-5beta-cholestanate + 2 H+ + NADH -> 3alpha,7alpha,12alpha-trihydroxy-5beta-cholestan-27-al + H2O + NAD+ | mitochondria | 1.2.1.3 | ALDH2 or ALDH1B1 or ALDH7A1 | 1591235
MAR01806 | 3alpha,7alpha,12alpha-trihydroxy-5beta-cholestan-27-al + H+ + NADH <-> 5beta-cholestane-3alpha,7alpha,12alpha,27-tetraol + NAD+ | mitochondria | 1.14.13.15 | CYP27A1 | 9660774
MAR01802 | 5beta-cholestan-3alpha,7alpha,12alpha-triol + H+ + NADPH + O2 <-> 5beta-cholestane-3alpha,7alpha,12alpha,27-tetraol + H2O + NADP+ | mitochondria | 1.14.13.- | CYP2E1 or CYP27A1 | 9660774, 9660774, 9210654
MAR01805 | 5beta-cholestane-3alpha,7alpha,12alpha,27-tetraol + H+ + NADPH + O2 -> 5beta-cholestane-3alpha,7alpha,12alpha,27,27-pentaol + H2O + NADP+ | mitochondria | 1.14.13.- | CYP2E1 or CYP27A1 | 9210654, 9660774
MAR01807 | 3alpha,7alpha,12alpha-trihydroxy-5beta-cholestan-27-al + H2O <-> 5beta-cholestane-3alpha,7alpha,12alpha,27,27-pentaol | mitochondria | 1.14.13.15 | CYP27A1 | 9210654, 9660774
MAR03209 | 5beta-cholestane-3alpha,7alpha,12alpha,26-tetrol + NAD+ <-> 3alpha,7alpha,12alpha-trihydroxy-5beta-cholestan-27-al + H+ + NADH | mitochondria | 1.14.13.67 | CYP27A1 | 9660774
MAR01614 | 3alpha,7alpha,12alpha-trihydroxy-5beta-cholestan-26-al + NADPH + O2 -> 3alpha,7alpha,12alpha-trihydroxy-5beta-cholestanate + H2O + NADP+ | mitochondria | 1.14.13.15 | CYP27A1 | 1708392, 9660774
MAR01610 | 5beta-cholestane-3alpha,7alpha,12alpha,26-tetrol + NADP+ -> 3alpha,7alpha,12alpha-trihydroxy-5beta-cholestan-26-al + H+ + NADPH | mitochondria | 1.14.13.15 | CYP27A1 | 1708392, 9660774
MAR03768 | 5beta-cholestane-3alpha,7alpha,12alpha,26-tetrol + H+ + NADPH + O2 -> 5beta-cholestane-3alpha,7alpha,12alpha,27,27-pentaol + H2O + NADP+ | mitochondria | - | CYP27A1 | 9210654, 9660774
MAR01624: 3alpha,7alpha,12alpha-trihydroxy-5beta-cholestanoate:CoA ligase (AMP-forming) | 3alpha,7alpha,12alpha-trihydroxy-5beta-cholestanate + ATP + CoA -> 25(R)THCA-CoA + AMP + PPi | endoplasmic reticulum | 6.2.1.7 | SLC27A5 or SLC27A2 | 10198260, 3183523, 8301225
MAR00071: Alpha-Methylacyl Coenzyme A Racemase | 25(R)THCA-CoA -> 25(S)THCA-CoA | endoplasmic reticulum | 5.1.99.4 | AMACR | -
MAR01625: 3alpha,7alpha,12alpha-trihydroxy-5beta-cholestanoate:CoA ligase (AMP-forming) | 3alpha,7alpha,12alpha-trihydroxy-5beta-cholestanate + ATP + CoA -> 25(R)THCA-CoA + AMP + PPi | peroxisome | 6.2.1.7 | SLC27A5 or SLC27A2 | -
MAR01632: 3alpha,7alpha,12alpha-trihydroxy-5beta-cholestan-26-oyl-CoA 25-epimerase | 25(R)THCA-CoA -> 25(S)THCA-CoA | peroxisome | 5.1.99.4 | AMACR | 11864182, 11060344, 10709654, 11060344, 11060344
MAR01638 | 25(S)THCA-CoA + FADH2 + O2 -> 3alpha,7alpha,12alpha-trihydroxy-5beta-cholest-24-enoyl-CoA + FAD + 2 H2O | peroxisome | 1.3.3.6, 1.17.99.- | ACOX3 or ACOX1 | -
MAR01642: (24R,25R)-3alpha,7alpha,12alpha,24-tetrahydroxy-5beta-cholestanoyl-CoA hydro-lyase [(24E)-3alpha,7alpha,12alpha-trihydroxy-5beta-cholest-24-enoyl-CoA-forming] | 3alpha,7alpha,12alpha-trihydroxy-5beta-cholest-24-enoyl-CoA + H2O -> (24R,25R)3alpha,7alpha,12alpha,24-tetrahydroxy-5beta-cholestanoyl-CoA | peroxisome | 4.2.1.107 | ACAA1 and EHHADH and HSD17B4 | 8902629
MAR01646: (24R,25R)-3alpha,7alpha,12alpha,24-tetrahydroxy-5beta-cholestanoyl-CoA:NAD+ oxidoreductase | (24R,25R)3alpha,7alpha,12alpha,24-tetrahydroxy-5beta-cholestanoyl-CoA + NAD+ -> 3alpha,7alpha,12alpha-trihydroxy-5beta-24-oxocholestanoyl-CoA + H+ + NADH | peroxisome | 1.1.1.35, 1.1.1.211 | ACAA1 and EHHADH and HSD17B4 | 11330072
MAR01652: 3alpha,7alpha,12alpha-trihydroxy-5beta-cholanoyl-CoA:propanoyl-CoA C-acyltransferase | 3alpha,7alpha,12alpha-trihydroxy-5beta-24-oxocholestanoyl-CoA + CoA -> choloyl-CoA + propanoyl-CoA | peroxisome | 2.3.1.176, 2.3.1.16 | ACAA1 or SCP2 or MYO5B | 1121274, 11356164, 6378901
MAR01663: choloyl-CoA hydrolase | choloyl-CoA + H2O -> cholate + CoA + H+ | peroxisome | 3.1.2.27 | ACOT8 | 11454857, 10944470, 10817395, 11673457
MAR01667: Choloyl-CoA:glycine N-choloyltransferase | choloyl-CoA + taurine -> CoA + taurocholate | peroxisome | 2.3.1.65 | BAAT [LOC786798] | 10884298, 12239217, 12543708, 15026425, 3741411, 6884990
MAR00083: Bile Acid Coenzyme A: Amino Acid N-Acyltransferase | choloyl-CoA + glycine -> CoA + glycocholate | peroxisome | 2.3.1.65 | BAAT [LOC786798] | -
MAR01458: Hydroxysteroid (17-Beta) Dehydrogenase 4 | 3alpha,7alpha,12alpha-trihydroxy-5beta-cholest-24-enoyl-CoA + H+ + NADPH + O2 -> 3alpha,7alpha,12alpha-trihydroxy-5beta-24-oxocholestanoyl-CoA + H2O + NADP+ | peroxisome | 3.10.1.1 | HSD17B4 | -
MAR01639 | 25(S)THCA-CoA + O2 -> 3alpha,7alpha,12alpha-trihydroxy-5beta-cholest-24-enoyl-CoA + H2O2 | peroxisome | 1.3.3.6, 1.17.99.- | ACOX3 or ACOX1 | 11356170, 8943006
MAR01635: 3alpha,7alpha,12alpha-trihydroxy-5beta-cholestan-26-oyl-CoA 25-epimerase | 25(R)THCA-CoA -> 25(S)THCA-CoA | mitochondria | 5.1.99.4 | AMACR | 11864182, 11060344, 10709654, 11060344, 11060344
MAR01637 | 25(S)THCA-CoA + O2 -> 3alpha,7alpha,12alpha-trihydroxy-5beta-cholest-24-enoyl-CoA + H2O2 | mitochondria | 1.3.3.6, 1.17.99.- | ACOX3 or ACOX1 | 10709654
MAR01653: 3alpha,7alpha,12alpha-trihydroxy-5beta-cholanoyl-CoA:propanoyl-CoA C-acyltransferase | 3alpha,7alpha,12alpha-trihydroxy-5beta-24-oxocholestanoyl-CoA + CoA -> choloyl-CoA + propanoyl-CoA | mitochondria | 2.3.1.176, 2.3.1.16 | ACAA1 or SCP2 or MYO5B | 1121274, 11356164, 6378901
MAR01662: choloyl-CoA hydrolase | choloyl-CoA + H2O -> cholate + CoA + H+ | mitochondria | 3.1.2.27 | ACOT8 | 11454857, 10944470, 10817395, 11673457
MAR03799 | H2O + propanoyl-CoA -> CoA + H+ + propanoate | mitochondria | 3.1.2.2 | ACOT7 or ACOT2 or BAAT [LOC786798] or ACOT4 | 11013297, 11013297
MAR02950: Propionyl Coenzyme A C2-Trimethyltridecanoyltransferase | CoA + O2 + 25(R)DHCA-CoA <-> H2O + propanoyl-CoA + chenodeoxycholoyl-CoA | mitochondria | 2.3.1.154 | SCP2 | 10706581
MAR02940: Palmitoyl Coenzyme A Hydrolase | H2O + chenodeoxycholoyl-CoA <-> CoA + H+ + Chenodeoxycholate | mitochondria | 3.1.2.2 | ACOT7 or ACOT2 | 10817395, 10944470, 11454857, 11673457
MAR01659 | ATP [cytosol] + choloyl-CoA [cytosol] + H2O [cytosol] -> ADP [cytosol] + choloyl-CoA [peroxisome] + H+ [cytosol] + Pi [cytosol] | several | - | IDH3G or PDZD4 or ABCD1 or SLC6A8 or PNCK or DUSP9 or SSR4 or SRPK3 or BCAP31 or PLXNB3 or L1CAM | 18619829
MAR01660: choloyl-CoA hydrolase | choloyl-CoA + H2O -> cholate + CoA + H+ | cytosol | 3.1.2.27 | ACOT8 | 10884298
MAR01830 | cholate + H2O + NADP+ -> 3alpha,12alpha-dihydroxy-5beta-cholanate + H+ + NADPH + O2 | cytosol | 1.14.13.17 | CYP7A1 | 12393855, 11344576
MAR01832 | 3alpha,12alpha-dihydroxy-5beta-cholanate + ATP + CoA <-> AMP + deoxycholoyl-CoA + PPi | cytosol | 6.2.1.7 | SLC27A5 or SLC27A2 | 6639941
MAR01835 | CoA + H+ + taurodeoxycholate <-> deoxycholoyl-CoA + taurine | cytosol | 2.3.1.65 | BAAT [LOC786798] | 11980911, 11980911, 10884298
MAR10069 | deoxycholoyl-CoA + glycine -> CoA + glycodeoxycholate | cytosol | - | - | -
MAR01834: Glycodeoxycholate amidohydrolase | 3alpha,12alpha-dihydroxy-5beta-cholanate + glycine + H+ <-> glycodeoxycholate + H2O | cytosol | 3.5.1.24 | - | -
MAR12242: Glycodeoxycholic acid sulfotransferase | glycodeoxycholate + PAPS -> H+ + PAP + Glycodeoxycholic acid 3-sulfate | cytosol | 2.8.2.14 | SULT2A1 [LOC514658] | 16949895, 19131563, 25210150
MAR01843: 3'-Phosphoadenylylsulfate:taurolithocholate sulfotransferase | PAPS + taurolithocholate <-> H+ + PAP + sulfotaurolithocholate | cytosol | 2.8.2.14 | SULT2A1 [LOC514658] | -
MAR01668: Choloyl-CoA:glycine N-choloyltransferase | choloyl-CoA + taurine -> CoA + taurocholate | cytosol | 2.3.1.65 | BAAT [LOC786798] | 10884298, 12239217, 12543708, 15026425, 3741411, 6884990
MAR12286: Taurocholic acid sulfotransferase | PAPS + taurocholate -> H+ + PAP + Taurocholic acid 3-sulfate | cytosol | 2.8.2.14 | SULT2A1 [LOC514658] | 16949895, 19131563, 25210150
MAR01723: 3alpha,7alpha-dihydroxy-5beta-cholanoyl-CoA:taurine N-choloyltransferase | chenodeoxycholoyl-CoA + taurine -> CoA + taurochenodeoxycholate | cytosol | 2.3.1.65 | BAAT [LOC786798] | 12810727, 6884990
MAR12289: Taurochenodeoxycholic acid 6alpha-hydroxylase | NADPH + O2 + taurochenodeoxycholate -> H2O + NADP+ + Taurohyocholic acid; N-(3alpha,6alpha,7alpha-Trihydroxy-5beta-cholan-24-oyl)taurine | cytosol | 1.14.13.97 | CYP3A4 [CYP3A74] | 10216279, 17263554
MAR12290: Taurochenodeoxycholic acid sulfotransferase | PAPS + taurochenodeoxycholate -> H+ + PAP + Taurochenodeoxycholic acid 3-sulfate | cytosol | 2.8.2.14 | SULT2A1 [LOC514658] | 16949895, 19131563, 25210150
MAR01841 | AMP + H+ + PPi + taurolithocholate <-> ATP + lithocholate + taurine | cytosol | 6.2.1.-, 2.3.1.65 | BAAT [LOC786798] | 11980911, 11980911
MAR01838: lithocholate,[reduced NADPH---hemoprotein reductase]:oxygen oxidoreductase (6alpha-hydroxylating) | 2 H+ + lithocholate + NADPH + O2 -> H2O + hyodeoxycholate + NADP+ | cytosol | 1.14.13.97 | CYP3A4 [CYP3A74] | -
MAR12258: UDP-Glucuronosyltransferase (UGT) cytosolic (hyodeoxycholic acid) | hyodeoxycholate + UDP-glucuronate -> H+ + UDP + Hyodeoxycholic acid-6glucuronide, HDCA-6G | cytosol | 2.4.1.17 | UGT2B4 [LOC615303] | 10529008, 8244999, 23756265
MAR10121 | ATP + CoA + hyodeoxycholate -> AMP + H+ + PPi + hyodeoxycholoyl-CoA | cytosol | 6.2.1.7 | - | -
MAR10122 | H2O + hyodeoxycholoyl-CoA -> CoA + hyodeoxycholate | cytosol | - | - | -
MAR10123 | taurine + hyodeoxycholoyl-CoA -> CoA + H+ + tauro-hyodeoxycholic acid | cytosol | - | - | -
MAR10124 | glycine + hyodeoxycholoyl-CoA -> CoA + H+ + glycohyodeoxycholic acid | cytosol | - | - | -
MAR01844 | AMP + glycolithocholate + H+ + PPi <-> ATP + glycine + lithocholate | cytosol | 6.2.1.-, 2.3.1.65 | BAAT [LOC786798] | 11980911, 11980911
MAR01670: Choloyl-CoA:glycine N-choloyltransferase | choloyl-CoA + glycine -> CoA + glycocholate | cytosol | 2.3.1.65 | BAAT [LOC786798] | 10884298, 12239217, 12543708, 15026425, 3741411, 6884990
MAR12236: Glycocholic acid sulfotransferase | glycocholate + PAPS -> H+ + PAP + Glycocholic acid 3-sulfate | cytosol | 2.8.2.14 | SULT2A1 [LOC514658] | 16949895, 19131563, 25210150
MAR01722: 3alpha,7alpha-dihydroxy-5beta-cholanoyl-CoA:glycine N-choloyltransferase | chenodeoxycholoyl-CoA + glycine -> CoA + glycochenodeoxycholate | cytosol | 2.3.1.65 | BAAT [LOC786798] | 12810727, 6884990
MAR12239: Glycochenodeoxycholic acid sulfotransferase | glycochenodeoxycholate + PAPS -> H+ + PAP + Glycochenodeoxycholic acid 3-sulfate | cytosol | 2.8.2.14 | SULT2A1 [LOC514658] | 16949895, 19131563, 25210150
MAR10446: Formation of Glycoursodeoxycholate | glycine + Ursodeoxycholyl Coenzyme A -> CoA + glycoursodeoxycholate | cytosol | - | BAAT [LOC786798] | 11344576, 6631218
MAR10452: Transport of Bile Acid, Glycoursodeoxycholate, Active Transport | ATP [cytosol] + glycoursodeoxycholate [cytosol] + H2O [cytosol] -> ADP [cytosol] + glycoursodeoxycholate [extracellular] + H+ [cytosol] + Pi [cytosol] | several | - | ABCB11 or ABCC3 or ABCC11 | 19498215
MAR12245: Glycoursodeoxycholic acid sulfotransferase | glycoursodeoxycholate + PAPS -> H+ + PAP + Glycoursodeoxycholic acid 3-sulfate | cytosol | 2.8.2.14 | SULT2A1 [LOC514658] | 16949895, 19131563, 25210150
MAR10108 | glycine + hyocholoyl-CoA -> CoA + H+ + glycohyocholic acid | cytosol | - | - | 12810727, 6884990
MAR10114 | glycine + dehydrocholoyl-CoA -> CoA + H+ + glycodehydrocholic acid | cytosol | - | - | 12810727, 6884990
MAR10131 | glycine + ursodeoxycholoyl-CoA -> CoA + glycoursodeoxycholate | cytosol | - | - | -
MAR12158: 3-dehydro-lithocholic acid formation | H+ + lithocholate + NADPH + O2 -> 2 H2O + NADP+ + 3-dehydro-Lithocholate | cytosol | 1.14.13.97 | CYP3A4 [CYP3A74] | 15708356, 17263554
MAR12282: Lithocholic acid sulfotransferase | lithocholate + PAPS -> H+ + PAP + Lithocholic acid 3-sulfate | cytosol | 2.8.2.14 | SULT2A1 [LOC514658] | 16949895, 19131563, 25210150
MAR03911: hypotaurine:NAD+ oxidoreductase | H+ + NADH + taurine -> H2O + hypotaurine + NAD+ | cytosol | 1.8.1.3 | - | 13979247, 16680556, 7295801 Closed in the default model.
MAR08759 | 2 hypotaurine + O2 -> 2 taurine | cytosol | - | - | - Closed in the default model.
MAR10445: Formation of Tauroursodeoxycholate | taurine + Ursodeoxycholyl Coenzyme A -> CoA + tauroursodeoxycholate | cytosol | - | BAAT [LOC786798] | 11344576, 6631218
MAR10451: Transport of Bile Acid, Tauroursodeoxycholate, Active Transport | ATP [cytosol] + H2O [cytosol] + tauroursodeoxycholate [cytosol] -> ADP [cytosol] + H+ [cytosol] + Pi [cytosol] + tauroursodeoxycholate [extracellular] | several | - | ABCB11 or ABCC3 or ABCC11 | 19498215
MAR12299: Tauroursodeoxycholic acid sulfotransferase | PAPS + tauroursodeoxycholate -> H+ + PAP + Tauroursodeoxycholic acid 3-sulfate | cytosol | 2.8.2.14 | SULT2A1 [LOC514658] | 16949895, 19131563, 25210150
MAR10093 | taurine + alpha-muricholoyl-CoA -> CoA + H+ + tauro-alpha-muricholic acid | cytosol | - | - | 12810727, 6884990
MAR10096 | taurine + beta-muricholoyl-CoA -> CoA + H+ + tauro-beta-muricholic acid | cytosol | - | - | 12810727, 6884990
MAR10099 | taurine + omega-muricholoyl-CoA -> CoA + H+ + tauro-omega-muricholic acid | cytosol | - | - | 12810727, 6884990
MAR10107 | taurine + hyocholoyl-CoA -> CoA + H+ + taurohyocholic acid | cytosol | - | - | 12810727, 6884990
MAR10113 | taurine + dehydrocholoyl-CoA -> CoA + H+ + taurodehydrocholic acid | cytosol | - | - | 12810727, 6884990
MAR10130 | taurine + ursodeoxycholoyl-CoA -> CoA + tauroursodeoxycholate | cytosol | - | - | -
MAR12154: 3-dehydro-deoxycholic acid formation | 3alpha,12alpha-dihydroxy-5beta-cholanate + H+ + NADPH + O2 -> 2 H2O + NADP+ + 3-dehydro-Deoxycholate | cytosol | 1.14.13.97 | CYP3A4 [CYP3A74] | 15708356, 17263554
MAR12197: Deoxycholic acid sulfotransferase | 3alpha,12alpha-dihydroxy-5beta-cholanate + PAPS -> H+ + PAP + Deoxycholic acid 3-sulfate | cytosol | 2.8.2.14 | SULT2A1 [LOC514658] | 16949895, 19131563, 25210150
MAR12145: 3-dehydrocholic acid formation | cholate + H+ + NADPH + O2 -> 2 H2O + NADP+ + 3-Dehydrocholic acid; 3oxo-7alpha,12alpha-Dihydroxy-5beta-cholan-24-oic acid | cytosol | 1.14.13.97 | CYP3A4 [CYP3A74] | 15708356, 17263554
MAR12173: Cholic acid sulfotransferase | cholate + PAPS -> H+ + PAP + Cholic acid 3-sulfate | cytosol | 2.8.2.14 | SULT2A1 [LOC514658] | 16949895, 19131563, 25210150
MAR01682 | 5beta-cholestane-3alpha,7alpha-diol + H+ + NADPH + O2 -> 5beta-cholestane-3alpha,7alpha,26-triol + H2O + NADP+ | mitochondria | 1.14.13.15 | CYP27A1 | 1708392, 2019602, 9660774
MAR01685 | 5beta-cholestane-3alpha,7alpha,26-triol + NADP+ -> 3alpha,7alpha-dihydroxy-5beta-cholestan-26-al + H+ + NADPH | mitochondria | 1.14.13.15 | CYP27A1 | 1708392, 9660774
MAR01693 | 3alpha,7alpha-dihydroxy-5beta-cholestan-26-al + NADPH + O2 -> 3alpha,7alpha-dihydroxy-5beta-cholestanate + H2O + NADP+ | mitochondria | 1.14.13.15 | CYP27A1 | 1708392, 9660774
MAR02891 | 3alpha,7alpha-dihydroxy-5beta-cholestan-26-al + H2O + NADP+ <-> 3alpha,7alpha-dihydroxy-5beta-cholestanate + 2 H+ + NADPH | mitochondria | 1.14.13.67 | CYP27A1 | 9660774
MAR02885 | 5beta-cholestane-3alpha,7alpha,26-triol + NAD+ <-> 3alpha,7alpha-dihydroxy-5beta-cholestan-26-al + H+ + NADH | mitochondria | 1.5.3.11 | CYP27A1 | 9660774
MAR01567: 5-Beta-Cytochrome P450, Family 27, Subfamily A, Polypeptide 1 | 5beta-cholestane-3alpha,7alpha,26-triol + H+ + NADPH + O2 -> 3alpha,7alpha-dihydroxy-5beta-cholestan-26-al + 2 H2O + NADP+ | mitochondria | 1.14.13.15 | CYP27A1 | -
MAR01687 | 5beta-cholestane-3alpha,7alpha-diol + H+ + NADPH + O2 -> 5beta-cholestane-3alpha,7alpha,27-triol + H2O + NADP+ | mitochondria | 1.14.15.15 | CYP27A1 | 11454857
MAR01689 | 5beta-cholestane-3alpha,7alpha,27-triol + NAD+ -> 3alpha,7alpha-dihydroxy-5beta-cholestan-27-al + H+ + NADH | mitochondria | 1.14.15.15 | CYP27A1 | 9660774
MAR01691 | 3alpha,7alpha-dihydroxy-5beta-cholestan-27-al + H2O + NADP+ -> 3alpha,7alpha-dihydroxy-5beta-cholestanate + 2 H+ + NADPH | mitochondria | 1.14.13.15 | CYP27A1 | 9660774
MAR01699: 3alpha,7alpha-dihydroxy-5beta-cholestanate:CoA ligase (AMP-forming) | 3alpha,7alpha-dihydroxy-5beta-cholestanate + ATP + CoA -> 25(R)DHCA-CoA + AMP + PPi | endoplasmic reticulum | 6.2.1.28, 6.2.1.7 | SLC27A5 or SLC27A2 | 10198260, 12543708, 3183523
MAR00070: Alpha-Methylacyl Coenzyme A Racemase (Reductase) | 25(R)DHCA-CoA + 0.5 O2 -> H2O + 3alpha,7alpha-dihydroxy-5beta-cholest-24-enoyl-CoA | endoplasmic reticulum | 5.1.99.4 | AMACR | -
MAR01700: 3alpha,7alpha-dihydroxy-5beta-cholestanate:CoA ligase (AMP-forming) | 3alpha,7alpha-dihydroxy-5beta-cholestanate + ATP + CoA -> 25(R)DHCA-CoA + AMP + PPi | peroxisome | 6.2.1.28, 6.2.1.7 | SLC27A5 or SLC27A2 | 10198260, 12543708, 3183523
MAR01703: 3alpha,7alpha-dihydroxy-5beta-cholestanoyl-CoA 25-epimerase | 25(R)DHCA-CoA <-> 25(S)DHCA-CoA | peroxisome | 5.1.99.4 | AMACR | 7649182, 11060344, 10655068
MAR01704 | 25(S)DHCA-CoA + O2 -> 3alpha,7alpha-dihydroxy-5beta-cholest-24-enoyl-CoA + H2O2 | peroxisome | 1.17.99.3 | ACOX2 | 8943006, 8387517